# Phosphotransferase system (PTS) - Escherichia coli K-12 C3026
KEGG pathway ecoc02060
Organism: Escherichia coli K-12 C3026 (Prokaryotes > Bacteria > Enterobacteria > Escherichia)
Projected from a reference pathway through KEGG orthologs, so not all of it need apply to this organism.
Class: Environmental Information Processing > Membrane transport

[Interactions and regulation (reference wiring, genes placed by orthology)]
* Key: -> activation, -| inhibition, => induced expression, =| repressed expression, --- binding, -+- dissociation, ..> indirect effect, -/- lost interaction, ... state change.
* C3026_13430 [ptsI] -> C3026_13425 [ptsH] (phosphorylation)
* C3026_13425 [ptsH] -> the complex of C3026_13435 [crr] + C3026_06650 [ptsG]; C3026_03375 [nagE]; the complex of C3026_09320 [malX] + C3026_13435 [crr]; C3026_20175 [bglF]; the complex of C3026_14940 [ascF] + C3026_13435 [crr]; the complex of C3026_22885 [treB] + C3026_13435 [crr]; the complex of murP + C3026_13435 [crr]; the complex of C3026_09925 [celB] + C3026_09930 [celA] + C3026_09920 [celC]; cmtB/C3026_16060 [mtlA]/C3026_19515 [mtlA]; C3026_03660 [mngA]; the complex of C3026_10360 [manZ] + C3026_10355 [manY] + C3026_10350 [manX]; the complex of C3026_17075 [agaV] + C3026_17080 [agaW]; the complex of C3026_17100 [agaB] + C3026_17110 [agaD] + C3026_17105 [agaC]; the complex of srlE + C3026_14885 [srlB] + srlA; the complex of C3026_11750 [gatB]/C3026_23225 [gatB] + C3026_11745 [gatC]/C3026_23220 [gatC] + C3026_11755 [gatA]/C3026_23210 [gatA]; the complex of C3026_22650 [ulaA] + C3026_22660 [ulaC] + C3026_22655 [ulaB] (phosphorylation)
* The complex of C3026_13435 [crr] + C3026_06650 [ptsG] is linked to D-Glucose 6-phosphate (relation type not given)
* The complex of C3026_10360 [manZ] + C3026_10355 [manY] + C3026_10350 [manX] is linked to D-Mannose 6-phosphate (relation type not given)
* C3026_03375 [nagE] is linked to N-Acetyl-D-glucosamine 6-phosphate (relation type not given)
* The complex of C3026_09320 [malX] + C3026_13435 [crr] is linked to Maltose 6'-phosphate/D-Glucose 6-phosphate (relation type not given)
* C3026_20175 [bglF] is linked to Arbutin 6-phosphate/Salicin 6-phosphate (relation type not given)
* The complex of C3026_14940 [ascF] + C3026_13435 [crr] is linked to Arbutin 6-phosphate/Salicin 6-phosphate/6-Phospho-beta-D-glucosyl-(1,4)-D-glucose (relation type not given)
* The complex of C3026_17100 [agaB] + C3026_17110 [agaD] + C3026_17105 [agaC] is linked to D-Galactosamine 6-phosphate (relation type not given)
* The complex of C3026_17075 [agaV] + C3026_17080 [agaW] is linked to N-Acetyl-D-galactosamine 6-phosphate (relation type not given)
* The complex of murP + C3026_13435 [crr] is linked to N-Acetylmuramic acid 6-phosphate (relation type not given)
* The complex of C3026_22885 [treB] + C3026_13435 [crr] is linked to alpha,alpha'-Trehalose 6-phosphate (relation type not given)
* The complex of C3026_11750 [gatB]/C3026_23225 [gatB] + C3026_11745 [gatC]/C3026_23220 [gatC] + C3026_11755 [gatA]/C3026_23210 [gatA] is linked to Galactitol 1-phosphate (relation type not given)
* The complex of srlE + C3026_14885 [srlB] + srlA is linked to Sorbitol 6-phosphate (relation type not given)
* C3026_03660 [mngA] is linked to 2-O-(6-Phospho-alpha-mannosyl)-D-glycerate (relation type not given)
* cmtB/C3026_16060 [mtlA]/C3026_19515 [mtlA] is linked to D-Mannitol 1-phosphate (relation type not given)
* The complex of C3026_22650 [ulaA] + C3026_22660 [ulaC] + C3026_22655 [ulaB] is linked to L-Ascorbate 6-phosphate (relation type not given)
* The complex of C3026_09925 [celB] + C3026_09930 [celA] + C3026_09920 [celC] is linked to N,N'-Diacetylchitobiose 6'-phosphate/6-Phospho-beta-D-glucosyl-(1,4)-D-glucose (relation type not given)
* C3026_13430 [ptsI] -> C3026_12150 [fruB]/C3026_13425 [ptsH] (phosphorylation)
* C3026_12150 [fruB]/C3026_13425 [ptsH] -> C3026_12140 [fruA] (phosphorylation)
* D-Glucose is linked to the complex of C3026_13435 [crr] + C3026_06650 [ptsG] (relation type not given)
* D-Mannose is linked to the complex of C3026_10360 [manZ] + C3026_10355 [manY] + C3026_10350 [manX] (relation type not given)
* fruK is linked to beta-D-Fructose 1,6-bisphosphate (relation type not given)
* N-Acetyl-D-glucosamine is linked to C3026_03375 [nagE] (relation type not given)
* Maltose/D-Glucose is linked to the complex of C3026_09320 [malX] + C3026_13435 [crr] (relation type not given)
* C3026_15530 [ptsP] -> C3026_17445 [ptsO] (phosphorylation)
* C3026_17445 [ptsO] -> C3026_17435 [ptsN] (phosphorylation)
* Arbutin/Salicin is linked to C3026_20175 [bglF] (relation type not given)
* Arbutin/Salicin/Cellobiose is linked to the complex of C3026_14940 [ascF] + C3026_13435 [crr] (relation type not given)
* N-Acetyl-D-galactosamine is linked to the complex of C3026_17075 [agaV] + C3026_17080 [agaW] (relation type not given)
* D-Galactosamine is linked to the complex of C3026_17100 [agaB] + C3026_17110 [agaD] + C3026_17105 [agaC] (relation type not given)
* Nitrogen is linked to C3026_17435 [ptsN] (relation type not given)
* alpha,alpha-Trehalose is linked to the complex of C3026_22885 [treB] + C3026_13435 [crr] (relation type not given)
* N-Acetylmuramate is linked to the complex of murP + C3026_13435 [crr] (relation type not given)
* D-Sorbitol is linked to the complex of srlE + C3026_14885 [srlB] + srlA (relation type not given)
* Galactitol is linked to the complex of C3026_11750 [gatB]/C3026_23225 [gatB] + C3026_11745 [gatC]/C3026_23220 [gatC] + C3026_11755 [gatA]/C3026_23210 [gatA] (relation type not given)
* Mannitol is linked to cmtB/C3026_16060 [mtlA]/C3026_19515 [mtlA] (relation type not given)
* 2-O-(alpha-D-Mannosyl)-D-glycerate is linked to C3026_03660 [mngA] (relation type not given)
* Ascorbate is linked to the complex of C3026_22650 [ulaA] + C3026_22660 [ulaC] + C3026_22655 [ulaB] (relation type not given)
* Cellobiose/Chitobiose is linked to the complex of C3026_09925 [celB] + C3026_09930 [celA] + C3026_09920 [celC] (relation type not given)

[Genes]
* fruK (C3026_12145): 1-phosphofructokinase [K00882; EC 2.7.1.56]
* C3026_17075: N-acetylgalactosamine PTS system EIIB component [K02745; EC 2.7.1.-]
* C3026_17080: N-acetylgalactosamine PTS system EIIC component [K02746]
* C3026_19970: permease IIC component GlvC [K02750; EC 2.7.1.208, 2.7.1.-]
* C3026_14940: PTS cellobiose transporter subunit IIBC [K02753; EC 2.7.1.-]
* C3026_20175: beta-glucoside PTS system EIICBA component [K02757; EC 2.7.1.-]
* C3026_09920: PTS N N'-diacetylchitobiose transporter subunit IIA [K02759; EC 2.7.1.196, 2.7.1.205]
* C3026_09930: PTS sugar transporter subunit IIB [K02760; EC 2.7.1.196, 2.7.1.205]
* C3026_09925: cellobiose PTS system EIIC component [K02761]
* C3026_12140: PTS fructose transporter subunit EIIBC [K02770; EC 2.7.1.202]
* C3026_11755: PTS galactitol transporter subunit IIA [K02773; EC 2.7.1.200]
* C3026_23210: PTS sugar transporter subunit IIA [K02773; EC 2.7.1.200]
* C3026_11750: PTS galactitol transporter subunit IIB [K02774; EC 2.7.1.200]
* C3026_23225: PTS sugar transporter subunit IIB [K02774; EC 2.7.1.200]
* C3026_11745: galactitol PTS system EIIC component [K02775]
* C3026_23220: galactitol PTS system EIIC component [K02775]
* C3026_13435: PTS glucose transporter subunit IIA [K02777; EC 2.7.1.-]
* C3026_06650: PTS glucose-specific subunit IIBC [K02779; EC 2.7.1.199]
* C3026_14885: PTS glucitol/sorbitol transporter subunit IIA [K02781; EC 2.7.1.198]
* srlE (C3026_14880): PTS glucitol/sorbitol transporter subunit IIB [K02782; EC 2.7.1.198]
* srlA (C3026_14875): glucitol/sorbitol PTS system EIIC component [K02783]
* C3026_13425: phosphocarrier protein HPr [K02784]
* C3026_09320: PTS sugar transporter subunit IIBC [K02791; EC 2.7.1.199, 2.7.1.208]
* C3026_10350: PTS mannose transporter subunit EIIAB [K02794; EC 2.7.1.191]
* C3026_10355: PTS mannose/fructose/sorbose transporter subunit IIC [K02795]
* C3026_10360: PTS mannose transporter subunit IID [K02796]
* cmtB (C3026_16065): PTS mannitol transporter subunit IIA [K02798; EC 2.7.1.197]
* C3026_16060: PTS mannitol transporter subunit IIBC [K02800; EC 2.7.1.197]
* C3026_19515: PTS mannitol transporter subunit IIABC [K02800; EC 2.7.1.197]
* C3026_03375: PTS N-acetyl glucosamine transporter subunit IIABC [K02804; EC 2.7.1.193]
* C3026_17435: nitrogen PTS system EIIA component [K02806; EC 2.7.1.-]
* C3026_22885: PTS maltose transporter subunit IIBC [K02819; EC 2.7.1.201]
* C3026_22660: PTS ascorbate-specific transporter subunit IIA [K02821; EC 2.7.1.194]
* C3026_22655: PTS L-ascorbate transporter subunit IIB [K02822; EC 2.7.1.194]
* C3026_22650: ascorbate PTS system EIIC component [K03475]
* C3026_13430: phosphoenolpyruvate--protein phosphotransferase [K08483; EC 2.7.3.9]
* C3026_15530: phosphoenolpyruvate--protein phosphotransferase [K08484; EC 2.7.3.9]
* C3026_17445: phosphocarrier protein NPr [K08485]
* C3026_17100: galactosamine PTS system EIIB component [K10984; EC 2.7.1.-]
* C3026_17105: galactosamine PTS system EIIC component [K10985]
* C3026_17110: galactosamine PTS system EIID component [K10986]
* C3026_12150: bifunctional PTS fructose transporter subunit IIA/HPr protein [K11183; EC 2.7.1.202]
* murP (C3026_13495): PTS N-acetylmuramic acid transporter subunit IIBC [K11192; EC 2.7.1.192]
* C3026_03660: PTS 2-O-a-mannosyl-D-glycerate transporter subunit IIABC [K11200; EC 2.7.1.195]
